A KEGG organism pathway
Organism: Psychromonas sp. CNPT3 (Prokaryotes > Bacteria > other Gammaproteobacteria > Psychromonas)
The steps and any description are KEGG's general ones. This genome's genes are matched to them by orthology.

Reaction sequence 1:
Step 1: Acetyl-[acyl-carrier protein] + Malonyl-[acyl-carrier protein] => Acetoacetyl-[acp]. Acetyl-[acyl-carrier protein] + Malonyl-[acyl-carrier protein] <=> Acetoacetyl-[acp] + CO2 + Acyl-carrier protein (R04355, EC 2.3.1.179, 2.3.1.41). Catalysed by 3-oxoacyl-[acyl-carrier-protein] synthase I: PCNPT3_00070, PCNPT3_05880; 3-oxoacyl-[acyl-carrier-protein] synthase II: PCNPT3_00055, PCNPT3_04090.
Step 2: Acetoacetyl-[acp] => (3R)-3-Hydroxybutanoyl-[acyl-carrier protein]. (3R)-3-Hydroxybutanoyl-[acyl-carrier protein] + NADP+ <=> Acetoacetyl-[acp] + NADPH + H+ (R04533, EC 1.1.1.100). Catalysed by 3-oxoacyl-[acyl-carrier protein] reductase: fabG (PCNPT3_00060), PCNPT3_04080.
Step 3: (3R)-3-Hydroxybutanoyl-[acyl-carrier protein] => But-2-enoyl-[acyl-carrier protein]. (3R)-3-Hydroxybutanoyl-[acyl-carrier protein] <=> But-2-enoyl-[acyl-carrier protein] + H2O (R04428, EC 4.2.1.59). Catalysed by 3-hydroxyacyl-[acyl-carrier protein] dehydratase / trans-2-decenoyl-[acyl-carrier protein] isomerase: PCNPT3_05925; 3-hydroxyacyl-[acyl-carrier-protein] dehydratase: PCNPT3_10190.
Step 4: But-2-enoyl-[acyl-carrier protein] => Butyryl-[acp]. Butyryl-[acp] + NAD+ <=> But-2-enoyl-[acyl-carrier protein] + NADH + H+ (R04429, EC 1.3.1.9). Catalysed by enoyl-[acyl-carrier protein] reductase / trans-2-enoyl-CoA reductase (NAD+): PCNPT3_10710.
Step 5: Butyryl-[acp] + Malonyl-[acyl-carrier protein] => 3-Oxohexanoyl-[acp]. Butyryl-[acp] + Malonyl-[acyl-carrier protein] <=> 3-Oxohexanoyl-[acp] + CO2 + Acyl-carrier protein (R04952, EC 2.3.1.179, 2.3.1.41). Catalysed by 3-oxoacyl-[acyl-carrier-protein] synthase I: PCNPT3_00070, PCNPT3_05880; 3-oxoacyl-[acyl-carrier-protein] synthase II: PCNPT3_00055, PCNPT3_04090.
Step 6: 3-Oxohexanoyl-[acp] => (3R)-3-Hydroxyhexanoyl-[acyl-carrier protein]. (3R)-3-Hydroxyhexanoyl-[acyl-carrier protein] + NADP+ <=> 3-Oxohexanoyl-[acp] + NADPH + H+ (R04953, EC 1.1.1.100). Catalysed by 3-oxoacyl-[acyl-carrier protein] reductase: fabG, PCNPT3_04080.
Step 7: (3R)-3-Hydroxyhexanoyl-[acyl-carrier protein] => trans-Hex-2-enoyl-[acp]. (3R)-3-Hydroxyhexanoyl-[acyl-carrier protein] <=> trans-Hex-2-enoyl-[acp] + H2O (R04954, EC 4.2.1.59). Catalysed by 3-hydroxyacyl-[acyl-carrier protein] dehydratase / trans-2-decenoyl-[acyl-carrier protein] isomerase: PCNPT3_05925; 3-hydroxyacyl-[acyl-carrier-protein] dehydratase: PCNPT3_10190.
Step 8: trans-Hex-2-enoyl-[acp] => Hexanoyl-[acp]. Hexanoyl-[acp] + NAD+ <=> trans-Hex-2-enoyl-[acp] + NADH + H+ (R04955, EC 1.3.1.9). Catalysed by enoyl-[acyl-carrier protein] reductase / trans-2-enoyl-CoA reductase (NAD+): PCNPT3_10710.
Step 9: Hexanoyl-[acp] + Malonyl-[acyl-carrier protein] => 3-Oxooctanoyl-[acp]. Hexanoyl-[acp] + Malonyl-[acyl-carrier protein] <=> 3-Oxooctanoyl-[acp] + CO2 + Acyl-carrier protein (R04957, EC 2.3.1.179, 2.3.1.41). Catalysed by 3-oxoacyl-[acyl-carrier-protein] synthase I: PCNPT3_00070, PCNPT3_05880; 3-oxoacyl-[acyl-carrier-protein] synthase II: PCNPT3_00055, PCNPT3_04090.
Step 10: 3-Oxooctanoyl-[acp] => (3R)-3-Hydroxyoctanoyl-[acyl-carrier protein]. (3R)-3-Hydroxyoctanoyl-[acyl-carrier protein] + NADP+ <=> 3-Oxooctanoyl-[acp] + NADPH + H+ (R04536, EC 1.1.1.100). Catalysed by 3-oxoacyl-[acyl-carrier protein] reductase: fabG, PCNPT3_04080.
Step 11: (3R)-3-Hydroxyoctanoyl-[acyl-carrier protein] => trans-Oct-2-enoyl-[acp]. (3R)-3-Hydroxyoctanoyl-[acyl-carrier protein] <=> trans-Oct-2-enoyl-[acp] + H2O (R04537, EC 4.2.1.59). Catalysed by 3-hydroxyacyl-[acyl-carrier protein] dehydratase / trans-2-decenoyl-[acyl-carrier protein] isomerase: PCNPT3_05925; 3-hydroxyacyl-[acyl-carrier-protein] dehydratase: PCNPT3_10190.
Step 12: trans-Oct-2-enoyl-[acp] => Octanoyl-[acp]. Octanoyl-[acp] + NAD+ <=> trans-Oct-2-enoyl-[acp] + NADH + H+ (R04958, EC 1.3.1.9). Catalysed by enoyl-[acyl-carrier protein] reductase / trans-2-enoyl-CoA reductase (NAD+): PCNPT3_10710.
Step 13: Octanoyl-[acp] + Malonyl-[acyl-carrier protein] => 3-Oxodecanoyl-[acp]. Octanoyl-[acp] + Malonyl-[acyl-carrier protein] <=> 3-Oxodecanoyl-[acp] + CO2 + Acyl-carrier protein (R04960, EC 2.3.1.179, 2.3.1.41). Catalysed by 3-oxoacyl-[acyl-carrier-protein] synthase I: PCNPT3_00070, PCNPT3_05880; 3-oxoacyl-[acyl-carrier-protein] synthase II: PCNPT3_00055, PCNPT3_04090.
Step 14: 3-Oxodecanoyl-[acp] => (3R)-3-Hydroxydecanoyl-[acyl-carrier protein]. (3R)-3-Hydroxydecanoyl-[acyl-carrier protein] + NADP+ <=> 3-Oxodecanoyl-[acp] + NADPH (R04534, EC 1.1.1.100). Catalysed by 3-oxoacyl-[acyl-carrier protein] reductase: fabG, PCNPT3_04080.
Step 15: (3R)-3-Hydroxydecanoyl-[acyl-carrier protein] => trans-Dec-2-enoyl-[acp]. (3R)-3-Hydroxydecanoyl-[acyl-carrier protein] <=> trans-Dec-2-enoyl-[acp] + H2O (R04535, EC 4.2.1.59). Catalysed by 3-hydroxyacyl-[acyl-carrier protein] dehydratase / trans-2-decenoyl-[acyl-carrier protein] isomerase: PCNPT3_05925; 3-hydroxyacyl-[acyl-carrier-protein] dehydratase: PCNPT3_10190.
Step 16: trans-Dec-2-enoyl-[acp] => Decanoyl-[acp]. Decanoyl-[acp] + NAD+ <=> trans-Dec-2-enoyl-[acp] + NADH + H+ (R04961, EC 1.3.1.9). Catalysed by enoyl-[acyl-carrier protein] reductase / trans-2-enoyl-CoA reductase (NAD+): PCNPT3_10710.
Step 17: Decanoyl-[acp] + Malonyl-[acyl-carrier protein] => 3-Oxododecanoyl-[acp]. Decanoyl-[acp] + Malonyl-[acyl-carrier protein] <=> 3-Oxododecanoyl-[acp] + CO2 + Acyl-carrier protein (R04963, EC 2.3.1.179, 2.3.1.41). Catalysed by 3-oxoacyl-[acyl-carrier-protein] synthase I: PCNPT3_00070, PCNPT3_05880; 3-oxoacyl-[acyl-carrier-protein] synthase II: PCNPT3_00055, PCNPT3_04090.
Step 18: 3-Oxododecanoyl-[acp] => (3R)-3-Hydroxydodecanoyl-[acyl-carrier protein]. (3R)-3-Hydroxydodecanoyl-[acyl-carrier protein] + NADP+ <=> 3-Oxododecanoyl-[acp] + NADPH + H+ (R04964, EC 1.1.1.100). Catalysed by 3-oxoacyl-[acyl-carrier protein] reductase: fabG, PCNPT3_04080.
Step 19: (3R)-3-Hydroxydodecanoyl-[acyl-carrier protein] => trans-Dodec-2-enoyl-[acp]. (3R)-3-Hydroxydodecanoyl-[acyl-carrier protein] <=> trans-Dodec-2-enoyl-[acp] + H2O (R04965, EC 4.2.1.59). Catalysed by 3-hydroxyacyl-[acyl-carrier protein] dehydratase / trans-2-decenoyl-[acyl-carrier protein] isomerase: PCNPT3_05925; 3-hydroxyacyl-[acyl-carrier-protein] dehydratase: PCNPT3_10190.
Step 20: trans-Dodec-2-enoyl-[acp] => Dodecanoyl-[acyl-carrier protein]. Dodecanoyl-[acyl-carrier protein] + NAD+ <=> trans-Dodec-2-enoyl-[acp] + NADH + H+ (R04724, EC 1.3.1.9). Catalysed by enoyl-[acyl-carrier protein] reductase / trans-2-enoyl-CoA reductase (NAD+): PCNPT3_10710.
Step 21: Dodecanoyl-[acyl-carrier protein] + Malonyl-[acyl-carrier protein] => 3-Oxotetradecanoyl-[acp]. Dodecanoyl-[acyl-carrier protein] + Malonyl-[acyl-carrier protein] <=> 3-Oxotetradecanoyl-[acp] + CO2 + Acyl-carrier protein (R04726, EC 2.3.1.179, 2.3.1.41). Catalysed by 3-oxoacyl-[acyl-carrier-protein] synthase I: PCNPT3_00070, PCNPT3_05880; 3-oxoacyl-[acyl-carrier-protein] synthase II: PCNPT3_00055, PCNPT3_04090.
Step 22: 3-Oxotetradecanoyl-[acp] => (3R)-3-Hydroxytetradecanoyl-[acyl-carrier protein]. (3R)-3-Hydroxytetradecanoyl-[acyl-carrier protein] + NADP+ <=> 3-Oxotetradecanoyl-[acp] + NADPH + H+ (R04566, EC 1.1.1.100). Catalysed by 3-oxoacyl-[acyl-carrier protein] reductase: fabG, PCNPT3_04080.
Step 23: (3R)-3-Hydroxytetradecanoyl-[acyl-carrier protein] => trans-Tetradec-2-enoyl-[acp]. (3R)-3-Hydroxytetradecanoyl-[acyl-carrier protein] <=> trans-Tetradec-2-enoyl-[acp] + H2O (R04568, EC 4.2.1.59). Catalysed by 3-hydroxyacyl-[acyl-carrier protein] dehydratase / trans-2-decenoyl-[acyl-carrier protein] isomerase: PCNPT3_05925; 3-hydroxyacyl-[acyl-carrier-protein] dehydratase: PCNPT3_10190.
Step 24: trans-Tetradec-2-enoyl-[acp] => Tetradecanoyl-[acp]. Tetradecanoyl-[acp] + NAD+ <=> trans-Tetradec-2-enoyl-[acp] + NADH + H+ (R04966, EC 1.3.1.9). Catalysed by enoyl-[acyl-carrier protein] reductase / trans-2-enoyl-CoA reductase (NAD+): PCNPT3_10710.
Step 25: Tetradecanoyl-[acp] + Malonyl-[acyl-carrier protein] => 3-Oxohexadecanoyl-[acp]. Tetradecanoyl-[acp] + Malonyl-[acyl-carrier protein] <=> 3-Oxohexadecanoyl-[acp] + CO2 + Acyl-carrier protein (R04968, EC 2.3.1.179, 2.3.1.41). Catalysed by 3-oxoacyl-[acyl-carrier-protein] synthase I: PCNPT3_00070, PCNPT3_05880; 3-oxoacyl-[acyl-carrier-protein] synthase II: PCNPT3_00055, PCNPT3_04090.
Step 26: 3-Oxohexadecanoyl-[acp] => (3R)-3-Hydroxypalmitoyl-[acyl-carrier protein]. (3R)-3-Hydroxypalmitoyl-[acyl-carrier protein] + NADP+ <=> 3-Oxohexadecanoyl-[acp] + NADPH + H+ (R04543, EC 1.1.1.100). Catalysed by 3-oxoacyl-[acyl-carrier protein] reductase: fabG, PCNPT3_04080.
Step 27: (3R)-3-Hydroxypalmitoyl-[acyl-carrier protein] => trans-Hexadec-2-enoyl-[acp]. (3R)-3-Hydroxypalmitoyl-[acyl-carrier protein] <=> trans-Hexadec-2-enoyl-[acp] + H2O (R04544, EC 4.2.1.59). Catalysed by 3-hydroxyacyl-[acyl-carrier protein] dehydratase / trans-2-decenoyl-[acyl-carrier protein] isomerase: PCNPT3_05925; 3-hydroxyacyl-[acyl-carrier-protein] dehydratase: PCNPT3_10190.
Step 28: trans-Hexadec-2-enoyl-[acp] => Hexadecanoyl-[acp]. Hexadecanoyl-[acp] + NAD+ <=> trans-Hexadec-2-enoyl-[acp] + NADH + H+ (R04969, EC 1.3.1.9). Catalysed by enoyl-[acyl-carrier protein] reductase / trans-2-enoyl-CoA reductase (NAD+): PCNPT3_10710.

Reaction sequence 2 (genes listed for only part of it):
Step 1: Palmitoyl-CoA => trans-Hexadec-2-enoyl-CoA. Reaction R01279. No gene is listed for this step.
Step 2: trans-Hexadec-2-enoyl-CoA <=> (S)-3-Hydroxyhexadecanoyl-CoA. (S)-3-Hydroxyhexadecanoyl-CoA <=> trans-Hexadec-2-enoyl-CoA + H2O (R04738, EC 4.2.1.17). Catalysed by 3-hydroxyacyl-CoA dehydrogenase / enoyl-CoA hydratase / 3-hydroxybutyryl-CoA epimerase: PCNPT3_06870.
Step 3: (S)-3-Hydroxyhexadecanoyl-CoA <=> 3-Oxopalmitoyl-CoA. (S)-3-Hydroxyhexadecanoyl-CoA + NAD+ <=> 3-Oxopalmitoyl-CoA + NADH + H+ (R04737, EC 1.1.1.35). Catalysed by 3-hydroxyacyl-CoA dehydrogenase / enoyl-CoA hydratase / 3-hydroxybutyryl-CoA epimerase: PCNPT3_06870.
Step 4: 3-Oxopalmitoyl-CoA <=> Tetradecanoyl-CoA + Acetyl-CoA. Tetradecanoyl-CoA + Acetyl-CoA <=> CoA + 3-Oxopalmitoyl-CoA (R03991, EC 2.3.1.16). Catalysed by acetyl-CoA acyltransferase: PCNPT3_06865.
Step 5: Tetradecanoyl-CoA => trans-Tetradec-2-enoyl-CoA. Reaction R03990. No gene is listed for this step.
Step 6: trans-Tetradec-2-enoyl-CoA <=> (S)-3-Hydroxytetradecanoyl-CoA. (S)-3-Hydroxytetradecanoyl-CoA <=> trans-Tetradec-2-enoyl-CoA + H2O (R04740, EC 4.2.1.17). Catalysed by 3-hydroxyacyl-CoA dehydrogenase / enoyl-CoA hydratase / 3-hydroxybutyryl-CoA epimerase: PCNPT3_06870.
Step 7: (S)-3-Hydroxytetradecanoyl-CoA <=> 3-Oxotetradecanoyl-CoA. (S)-3-Hydroxytetradecanoyl-CoA + NAD+ <=> 3-Oxotetradecanoyl-CoA + NADH (R04739, EC 1.1.1.35). Catalysed by 3-hydroxyacyl-CoA dehydrogenase / enoyl-CoA hydratase / 3-hydroxybutyryl-CoA epimerase: PCNPT3_06870.
Step 8: 3-Oxotetradecanoyl-CoA <=> Lauroyl-CoA + Acetyl-CoA. Lauroyl-CoA + Acetyl-CoA <=> CoA + 3-Oxotetradecanoyl-CoA (R03858, EC 2.3.1.16). Catalysed by acetyl-CoA acyltransferase: PCNPT3_06865.
Step 9: Lauroyl-CoA => 2-trans-Dodecenoyl-CoA. Reaction R03857. No gene is listed for this step.
Step 10: 2-trans-Dodecenoyl-CoA <=> (S)-3-Hydroxydodecanoyl-CoA. (S)-3-Hydroxydodecanoyl-CoA <=> 2-trans-Dodecenoyl-CoA + H2O (R04170, EC 4.2.1.17). Catalysed by 3-hydroxyacyl-CoA dehydrogenase / enoyl-CoA hydratase / 3-hydroxybutyryl-CoA epimerase: PCNPT3_06870.
Step 11: (S)-3-Hydroxydodecanoyl-CoA <=> 3-Oxododecanoyl-CoA. (S)-3-Hydroxydodecanoyl-CoA + NAD+ <=> 3-Oxododecanoyl-CoA + NADH + H+ (R04741, EC 1.1.1.35). Catalysed by 3-hydroxyacyl-CoA dehydrogenase / enoyl-CoA hydratase / 3-hydroxybutyryl-CoA epimerase: PCNPT3_06870.
Step 12: 3-Oxododecanoyl-CoA <=> Decanoyl-CoA + Acetyl-CoA. Decanoyl-CoA + Acetyl-CoA <=> CoA + 3-Oxododecanoyl-CoA (R04742, EC 2.3.1.16). Catalysed by acetyl-CoA acyltransferase: PCNPT3_06865.
Step 13: Decanoyl-CoA => trans-Dec-2-enoyl-CoA. Reaction R04754. No gene is listed for this step.
Step 14: trans-Dec-2-enoyl-CoA <=> (S)-Hydroxydecanoyl-CoA. (S)-Hydroxydecanoyl-CoA <=> trans-Dec-2-enoyl-CoA + H2O (R04744, EC 4.2.1.17). Catalysed by 3-hydroxyacyl-CoA dehydrogenase / enoyl-CoA hydratase / 3-hydroxybutyryl-CoA epimerase: PCNPT3_06870.
Step 15: (S)-Hydroxydecanoyl-CoA <=> 3-Oxodecanoyl-CoA. Reaction R04743. No gene is listed for this step.
Step 16: 3-Oxodecanoyl-CoA <=> Octanoyl-CoA + Acetyl-CoA. Octanoyl-CoA + Acetyl-CoA <=> CoA + 3-Oxodecanoyl-CoA (R03778, EC 2.3.1.16). Catalysed by acetyl-CoA acyltransferase: PCNPT3_06865.
Step 17: Octanoyl-CoA => trans-Oct-2-enoyl-CoA. Reaction R03777. No gene is listed for this step.
Step 18: trans-Oct-2-enoyl-CoA <=> (S)-3-Hydroxyoctanoyl-CoA. (S)-3-Hydroxyoctanoyl-CoA <=> trans-Oct-2-enoyl-CoA + H2O (R04746, EC 4.2.1.17). Catalysed by 3-hydroxyacyl-CoA dehydrogenase / enoyl-CoA hydratase / 3-hydroxybutyryl-CoA epimerase: PCNPT3_06870.
Step 19: (S)-3-Hydroxyoctanoyl-CoA <=> 3-Oxooctanoyl-CoA. (S)-3-Hydroxyoctanoyl-CoA + NAD+ <=> 3-Oxooctanoyl-CoA + NADH + H+ (R04745, EC 1.1.1.35). Catalysed by 3-hydroxyacyl-CoA dehydrogenase / enoyl-CoA hydratase / 3-hydroxybutyryl-CoA epimerase: PCNPT3_06870.
Step 20: 3-Oxooctanoyl-CoA <=> Hexanoyl-CoA + Acetyl-CoA. Hexanoyl-CoA + Acetyl-CoA <=> CoA + 3-Oxooctanoyl-CoA (R04747, EC 2.3.1.16). Catalysed by acetyl-CoA acyltransferase: PCNPT3_06865.
Step 21: Hexanoyl-CoA => trans-Hex-2-enoyl-CoA. Reaction R04751. No gene is listed for this step.
Step 22: trans-Hex-2-enoyl-CoA <=> (S)-Hydroxyhexanoyl-CoA. (S)-Hydroxyhexanoyl-CoA <=> trans-Hex-2-enoyl-CoA + H2O (R04749, EC 4.2.1.17). Catalysed by 3-hydroxyacyl-CoA dehydrogenase / enoyl-CoA hydratase / 3-hydroxybutyryl-CoA epimerase: PCNPT3_06870.
Step 23: (S)-Hydroxyhexanoyl-CoA <=> 3-Oxohexanoyl-CoA. (S)-Hydroxyhexanoyl-CoA + NAD+ <=> 3-Oxohexanoyl-CoA + NADH + H+ (R04748, EC 1.1.1.35). Catalysed by 3-hydroxyacyl-CoA dehydrogenase / enoyl-CoA hydratase / 3-hydroxybutyryl-CoA epimerase: PCNPT3_06870.
Step 24: 3-Oxohexanoyl-CoA <=> Butanoyl-CoA + Acetyl-CoA. Acetyl-CoA + Butanoyl-CoA <=> CoA + 3-Oxohexanoyl-CoA (R01177, EC 2.3.1.16). Catalysed by acetyl-CoA acyltransferase: PCNPT3_06865.
Step 25: Butanoyl-CoA <=> Crotonoyl-CoA. Reaction R01175. No gene is listed for this step.
Step 26: Crotonoyl-CoA <=> (S)-3-Hydroxybutanoyl-CoA. (S)-3-Hydroxybutanoyl-CoA <=> Crotonoyl-CoA + H2O (R03026, EC 4.2.1.17). Catalysed by 3-hydroxyacyl-CoA dehydrogenase / enoyl-CoA hydratase / 3-hydroxybutyryl-CoA epimerase: PCNPT3_06870.
Step 27: (S)-3-Hydroxybutanoyl-CoA <=> Acetoacetyl-CoA. (S)-3-Hydroxybutanoyl-CoA + NAD+ <=> Acetoacetyl-CoA + NADH + H+ (R01975, EC 1.1.1.35). Catalysed by 3-hydroxyacyl-CoA dehydrogenase / enoyl-CoA hydratase / 3-hydroxybutyryl-CoA epimerase: PCNPT3_06870.
Step 28: Acetoacetyl-CoA <=> Acetyl-CoA. 2 Acetyl-CoA <=> CoA + Acetoacetyl-CoA (R00238, EC 2.3.1.16). Catalysed by acetyl-CoA acyltransferase: PCNPT3_06865.

Reaction sequence 3 (genes listed for only part of it):
Step 1: Acetyl-CoA => Malonyl-CoA. Reaction R00742. No gene is listed for this step.
Step 2: Malonyl-CoA => Malonyl-[acyl-carrier protein]. Malonyl-CoA + Acyl-carrier protein <=> CoA + Malonyl-[acyl-carrier protein] (R01626, EC 2.3.1.39). Catalysed by [acyl-carrier-protein] S-malonyltransferase: PCNPT3_04075.
Step 3: From the substrate of step 1: Acetyl-CoA => Acetyl-[acyl-carrier protein]. Reaction R01624. No gene is listed for this step.
Step 4: Acetyl-[acyl-carrier protein] + Malonyl-[acyl-carrier protein] => Acetoacetyl-[acp]. Reaction R04355 (PCNPT3_00070, PCNPT3_05880, PCNPT3_00055, PCNPT3_04090), as in step 1 of reaction sequence 1.
  Alternative to steps 3-4: Acetyl-CoA + Malonyl-[acyl-carrier protein] => Acetoacetyl-[acp]. Acetyl-CoA + Malonyl-[acyl-carrier protein] <=> Acetoacetyl-[acp] + CoA + CO2 (R10707, EC 2.3.1.180). Catalysed by 3-oxoacyl-[acyl-carrier-protein] synthase III: PCNPT3_04070.

Further reactions:
  Hexadecanoic acid => Palmitoyl-CoA. ATP + Hexadecanoic acid + CoA <=> AMP + Palmitoyl-CoA + Diphosphate (R01280, EC 6.2.1.3). Catalysed by long-chain-fatty-acid---CoA ligase: PCNPT3_06815, PCNPT3_06860.
  Hexadecanoyl-[acp] => 3-Oxostearoyl-[acp]. Hexadecanoyl-[acp] + Malonyl-[acyl-carrier protein] <=> 3-Oxostearoyl-[acp] + Acyl-carrier protein + CO2 (R07762, EC 2.3.1.179, 2.3.1.41). Catalysed by 3-oxoacyl-[acyl-carrier-protein] synthase I: PCNPT3_00070, PCNPT3_05880; 3-oxoacyl-[acyl-carrier-protein] synthase II: PCNPT3_00055, PCNPT3_04090.
  3-Oxostearoyl-[acp] => (3R)-3-Hydroxyoctadecanoyl-[acyl-carrier protein]. 3-Oxostearoyl-[acp] + NADPH + H+ <=> (3R)-3-Hydroxyoctadecanoyl-[acyl-carrier protein] + NADP+ (R07763, EC 1.1.1.100). Catalysed by 3-oxoacyl-[acyl-carrier protein] reductase: fabG, PCNPT3_04080.
  (3R)-3-Hydroxyoctadecanoyl-[acyl-carrier protein] => (2E)-Octadecenoyl-[acp]. (3R)-3-Hydroxyoctadecanoyl-[acyl-carrier protein] <=> (2E)-Octadecenoyl-[acp] + H2O (R07764, EC 2.3.1.-, 4.2.1.-). Catalysed by 3-hydroxyacyl-[acyl-carrier-protein] dehydratase: PCNPT3_10190.

The pathway described above: Fatty acid metabolism - Psychromonas sp. CNPT3
KEGG pathway psy01212
Class: Pathway map

Modules complete in this genome:
  beta-Oxidation, acyl-CoA synthesis (M00086)
  Fatty acid biosynthesis, elongation (M00083)
